One subsystem of AGORA2 Staphylococcus aureus subsp aureus 58 424, a genome-scale metabolic model of Staphylococcus aureus subsp aureus 58 424, version 2.01: 9 reactions and 9 genes.

- Adenylyl-[ThiS protein] + S-sulfanylcysteine-[IscS protein] + NADPH ⇌ AMP + HS-[IscS protein] + NADP+ + Thiocarboxy-[ThiS protein] in the cytosol. tRNA uracil 4-sulfurtransferase, encoded by 585144.3.2277_21.peg.
- ATP + L-cysteine + 1-deoxy-D-xylulose 5-phosphate + L-tyrosine → 4-Hydroxy-benzyl alcohol + 4-Methyl-5-(2-phosphoethyl)-thiazole + L-alanine + AMP + CO2 + H2O + H+ + Diphosphate in the cytosol. thiazole phosphate synthesis, encoded by unknown genes and SCAG_RS16050.
- 2-Methyl-4-amino-5-hydroxymethylpyrimidine diphosphate + 4-Methyl-5-(2-phosphoethyl)-thiazole + H+ → Diphosphate + Thiamin monophosphate in the cytosol. thiamine-phosphate diphosphorylase (EC 2.5.1.3), encoded by SCAG_RS18385.
- 2-Methyl-4-amino-5-hydroxymethylpyrimidine diphosphate + 4-Methyl-5-[2-(phosphonooxy)ethyl]-1,3-thiazole-2-carboxylate + 2 H+ ⇌ CO2 + Diphosphate + Thiamin monophosphate in the cytosol. Thiamine-phosphate diphosphorylase, encoded by 585144.3.2658_5.peg.
- ATP + Thiamin → AMP + H+ + Thiamine diphosphate in the cytosol. Thiamin Pyrophosphokinase (Ec 2.7.6.2), encoded by SCAG_RS13775.
- H2O + Thiamin → 4-Amino-5-hydroxymethyl-2-methylpyrimidine + 4-Methyl-5-(2-hydroxyethyl)-thiazole + H+ in the cytosol. thiaminase (EC 3.5.99.2), encoded by SCAG_RS18400.
- 4-Amino-5-hydroxymethyl-2-methylpyrimidine + ATP → 4-Amino-2-methyl-5-phosphomethylpyrimidine + ADP + H+ in the cytosol. hydroxymethylpyrimidine kinase (ATP) (EC 2.7.1.49), encoded by SCAG_RS18395.
- 4-Amino-2-methyl-5-phosphomethylpyrimidine + ATP → 2-Methyl-4-amino-5-hydroxymethylpyrimidine diphosphate + ADP in the cytosol. phosphomethylpyrimidine kinase (EC 2.7.4.7), encoded by 585144.3.2660_18.peg.
- 4-Methyl-5-(2-hydroxyethyl)-thiazole + ATP → 4-Methyl-5-(2-phosphoethyl)-thiazole + ADP + H+ in the cytosol. hydroxyethylthiazole kinase (EC 2.7.1.50), encoded by SCAG_RS18390.

Genes: SCAG_RS18390, SCAG_RS18395, 585144.3.2660_18.peg, 585144.3.2277_21.peg, SCAG_RS16050, SCAG_RS13775, SCAG_RS18400, SCAG_RS18385, 585144.3.2658_5.peg

Subsystem: Thiamine metabolism